Fatty acid synthesis in Gordonia terrae C 6 (part 1 of 2)
Subsystem of AGORA2 Gordonia terrae C 6, a genome-scale metabolic model of Gordonia terrae C 6, version 2.01. It holds 153 reactions and 113 genes.
Reactions are grouped by the subsystem they have in other AGORA2 strains.

- cis-dec-3-enoyl-[acyl-carrier protein] (n-C10:1) + H+ + Malonyl-[acyl-carrier protein] → 3-oxo-cis-dodec-5-enoyl-[acyl-carrier protein] + acyl carrier protein + CO2 in the cytoplasm. 3-oxoacyl-[acyl-carrier-protein] synthase (n-C12:1) (EC 2.3.1.41), no gene assigned.
- cis-dodec-5-enoyl-[acyl-carrier protein] (n-C12:1) + H+ + Malonyl-[acyl-carrier protein] → 3-oxo-cis-myristol-7-eoyl-[acyl-carrier protein] + acyl carrier protein + CO2 in the cytoplasm. 3-oxoacyl-[acyl-carrier-protein] synthase (n-C14:1) (EC 2.3.1.41), no gene assigned.
- H+ + Malonyl-[acyl-carrier protein] + cis-tetradec-7-enoyl-[acyl-carrier protein] (n-C14:1) → 3-oxo-cis-palm-9-eoyl-[acyl-carrier protein] + acyl carrier protein + CO2 in the cytoplasm. 3-oxoacyl-[acyl-carrier-protein] synthase (n-C16:1) (EC 2.3.1.41), no gene assigned.
- H+ + cis-hexadec-9-enoyl-[acyl-carrier protein] (n-C16:1) + Malonyl-[acyl-carrier protein] → 3-oxo-cis-vacc-11-enoyl-[acyl-carrier protein] + acyl carrier protein + CO2 in the cytoplasm. 3-oxoacyl-[acyl-carrier-protein] synthase (n-C18:1) (EC 2.3.1.41), no gene assigned.
- 2-methylpropionyl-ACP,isobutyryl-ACP + H+ + Malonyl-[acyl-carrier protein] → 4-methyl-3-oxo-pentanoyl-ACP + acyl carrier protein + CO2 in the cytoplasm. 2-methylpropionyl-ACPmalonyl-[acyl-carrier-protein] C-acyltransferase (decarboxylating) (EC 2.3.1.41), encoded by (g.31992.CDS.3419 or g.31992.CDS.3716 or g.31992.CDS.596) and g.31992.CDS.415. MetaNetX MNXR47568.
- 4-methyl-3-oxo-pentanoyl-ACP + H+ + NADPH ⇌ 4-methyl-3-hydroxy-pentanoyl-ACP + NADP+ in the cytoplasm. 4-methyl-3-oxo-pentanoyl-ACPNADP+ oxidoreductase (EC 1.1.1.100), encoded by g.31992.CDS.1896 or g.31992.CDS.204 or g.31992.CDS.3592 or g.31992.CDS.185 or g.31992.CDS.264 or g.31992.CDS.199 or g.31992.CDS.3263 or g.31992.CDS.276 or g.31992.CDS.3868 or g.31992.CDS.3013 or g.31992.CDS.1496 or g.31992.CDS.2491 or g.31992.CDS.2909 or g.31992.CDS.1155 or g.31992.CDS.3014 or g.31992.CDS.99 or g.31992.CDS.3494 or g.31992.CDS.228 or g.31992.CDS.4694 or g.31992.CDS.29 or g.31992.CDS.811 or g.31992.CDS.2933 or g.31992.CDS.171 or g.31992.CDS.793 or g.31992.CDS.2921 or g.31992.CDS.4320 or g.31992.CDS.3808 or g.31992.CDS.775 or g.31992.CDS.4456. MetaNetX MNXR27684.
- 3-methylbutanoyl-ACP,isovaleryl-ACP + H+ + Malonyl-[acyl-carrier protein] → 5-methyl-3-oxo-hexanoyl-ACP + acyl carrier protein + CO2 in the cytoplasm. 3-methylbutanoyl-ACPmalonyl-[acyl-carrier-protein] C-acyltransferase (decarboxylating) (EC 2.3.1.41), encoded by g.31992.CDS.415 and (g.31992.CDS.3419 or g.31992.CDS.596 or g.31992.CDS.3716). MetaNetX MNXR47561.
- 5-methyl-3-oxo-hexanoyl-ACP + H+ + NADPH ⇌ 5-methyl-3-hydroxy-hexanoyl-ACP + NADP+ in the cytoplasm. 5-methyl-3-oxo-hexanoyl-ACPNADP+ oxidoreductase (EC 1.1.1.100), encoded by g.31992.CDS.3868 or g.31992.CDS.3013 or g.31992.CDS.1496 or g.31992.CDS.2491 or g.31992.CDS.2909 or g.31992.CDS.1155 or g.31992.CDS.3014 or g.31992.CDS.99 or g.31992.CDS.1896 or g.31992.CDS.204 or g.31992.CDS.3592 or g.31992.CDS.185 or g.31992.CDS.264 or g.31992.CDS.199 or g.31992.CDS.276 or g.31992.CDS.3263 or g.31992.CDS.793 or g.31992.CDS.2921 or g.31992.CDS.4320 or g.31992.CDS.3808 or g.31992.CDS.775 or g.31992.CDS.4456 or g.31992.CDS.3494 or g.31992.CDS.228 or g.31992.CDS.29 or g.31992.CDS.4694 or g.31992.CDS.811 or g.31992.CDS.2933 or g.31992.CDS.171. MetaNetX MNXR27659.
- 5-methyl-3-hydroxy-hexanoyl-ACP → 5-methyl-trans-hex-2-enoyl-ACP + H2O in the cytoplasm. 5-methyl-3-hydroxy-hexanoyl-ACP hydro-lyase (EC 4.2.1.59), no gene assigned. MetaNetX MNXR27660.
- 5-methyl-trans-hex-2-enoyl-ACP + H+ + NADPH → 5-methyl-hexanoyl-ACP + NADP+ in the cytoplasm. 5mthex2eACP[c][e]:nad[c]P+ oxidoreductase (A-specific) (EC 1.3.1.10), encoded by g.31992.CDS.2370 or g.31992.CDS.2757. MetaNetX MNXR27661.
- 5-methyl-hexanoyl-ACP + H+ + Malonyl-[acyl-carrier protein] → 7-methyl-3-oxo-octanoyl-ACP + acyl carrier protein + CO2 in the cytoplasm. 5-methyl-hexanoyl-ACPmalonyl-[acyl-carrier-protein] C-acyltransferase (decarboxylating) (EC 2.3.1.41), encoded by g.31992.CDS.415 and (g.31992.CDS.3716 or g.31992.CDS.596 or g.31992.CDS.3419). MetaNetX MNXR47562.
- 7-methyl-3-oxo-octanoyl-ACP + H+ + NADPH ⇌ 7-methyl-3-hydroxy-octanoyl-ACP + NADP+ in the cytoplasm. 7-methyl-3-oxo-octanoyl-ACPNADP+ oxidoreductase (EC 1.1.1.100), encoded by g.31992.CDS.2933 or g.31992.CDS.29 or g.31992.CDS.811 or g.31992.CDS.4694 or g.31992.CDS.171 or g.31992.CDS.3494 or g.31992.CDS.228 or g.31992.CDS.2921 or g.31992.CDS.4456 or g.31992.CDS.3808 or g.31992.CDS.4320 or g.31992.CDS.775 or g.31992.CDS.793 or g.31992.CDS.199 or g.31992.CDS.185 or g.31992.CDS.264 or g.31992.CDS.3263 or g.31992.CDS.276 or g.31992.CDS.1896 or g.31992.CDS.3592 or g.31992.CDS.204 or g.31992.CDS.1155 or g.31992.CDS.2909 or g.31992.CDS.3014 or g.31992.CDS.99 or g.31992.CDS.3868 or g.31992.CDS.2491 or g.31992.CDS.1496 or g.31992.CDS.3013. MetaNetX MNXR27663.
- 7-methyl-3-hydroxy-octanoyl-ACP → 7-methyl-trans-oct-2-enoyl-ACP + H2O in the cytoplasm. 7-methyl-3-hydroxy-octanoyl-ACP hydro-lyase (EC 4.2.1.59), no gene assigned. MetaNetX MNXR27664.
- 7-methyl-trans-oct-2-enoyl-ACP + H+ + NADPH → 7-methyl-octanoyl-ACP + NADP+ in the cytoplasm. 7mtoct2eACP[c][e]:nad[c]P+ oxidoreductase (A-specific) (EC 1.3.1.10), encoded by g.31992.CDS.2370 or g.31992.CDS.2757. MetaNetX MNXR27665.
- 7-methyl-octanoyl-ACP + H+ + Malonyl-[acyl-carrier protein] → 9-methyl-3-oxo-decanoyl-ACP + acyl carrier protein + CO2 in the cytoplasm. 7-methyl-octanoyl-ACPmalonyl-[acyl-carrier-protein] C-acyltransferase (decarboxylating) (EC 2.3.1.41), encoded by g.31992.CDS.415 and (g.31992.CDS.3419 or g.31992.CDS.596 or g.31992.CDS.3716). MetaNetX MNXR47563.
- 9-methyl-3-oxo-decanoyl-ACP + H+ + NADPH ⇌ 9-methyl-3-hydroxy-decanoyl-ACP + NADP+ in the cytoplasm. 9-methyl-3-oxo-decanoyl-ACPNADP+ oxidoreductase (EC 1.1.1.100), encoded by g.31992.CDS.4320 or g.31992.CDS.3808 or g.31992.CDS.775 or g.31992.CDS.4456 or g.31992.CDS.2921 or g.31992.CDS.793 or g.31992.CDS.171 or g.31992.CDS.29 or g.31992.CDS.811 or g.31992.CDS.4694 or g.31992.CDS.2933 or g.31992.CDS.228 or g.31992.CDS.3494 or g.31992.CDS.99 or g.31992.CDS.3014 or g.31992.CDS.2909 or g.31992.CDS.1155 or g.31992.CDS.1496 or g.31992.CDS.3013 or g.31992.CDS.2491 or g.31992.CDS.3868 or g.31992.CDS.276 or g.31992.CDS.3263 or g.31992.CDS.185 or g.31992.CDS.264 or g.31992.CDS.199 or g.31992.CDS.204 or g.31992.CDS.3592 or g.31992.CDS.1896. MetaNetX MNXR27667.
- 9-methyl-3-hydroxy-decanoyl-ACP → 9-methyl-trans-dec-2-enoyl-ACP + H2O in the cytoplasm. 9-methyl-3-hydroxy-decanoyl-ACP hydro-lyase (EC 4.2.1.59), no gene assigned. MetaNetX MNXR27668.
- 9-methyl-trans-dec-2-enoyl-ACP + H+ + NADPH → 9-methyl-decanoyl-ACP + NADP+ in the cytoplasm. 9mtdec2eACP[c][e]:nad[c]P+ oxidoreductase (A-specific (EC 1.3.1.10), encoded by g.31992.CDS.2370 or g.31992.CDS.2757. MetaNetX MNXR27669.
- 9-methyl-decanoyl-ACP + H+ + Malonyl-[acyl-carrier protein] → 11-methyl-3-oxo-dodecanoyl-ACP + acyl carrier protein + CO2 in the cytoplasm. 9-methyl-decanoyl-ACPmalonyl-[acyl-carrier-protein] C-acyltransferase (decarboxylating) (EC 2.3.1.41), encoded by g.31992.CDS.415 and (g.31992.CDS.3419 or g.31992.CDS.3716 or g.31992.CDS.596). MetaNetX MNXR47564.
- 11-methyl-3-oxo-dodecanoyl-ACP + H+ + NADPH ⇌ 11-methyl-3-hydroxy-dodecanoyl-ACP + NADP+ in the cytoplasm. 11-methyl-3-oxo-dodecanoyl-ACPNADP+ oxidoreductase (EC 1.1.1.100), encoded by g.31992.CDS.2909 or g.31992.CDS.1155 or g.31992.CDS.3014 or g.31992.CDS.99 or g.31992.CDS.3868 or g.31992.CDS.1496 or g.31992.CDS.3013 or g.31992.CDS.2491 or g.31992.CDS.185 or g.31992.CDS.264 or g.31992.CDS.199 or g.31992.CDS.3263 or g.31992.CDS.276 or g.31992.CDS.1896 or g.31992.CDS.204 or g.31992.CDS.3592 or g.31992.CDS.2921 or g.31992.CDS.3808 or g.31992.CDS.4320 or g.31992.CDS.775 or g.31992.CDS.4456 or g.31992.CDS.793 or g.31992.CDS.811 or g.31992.CDS.29 or g.31992.CDS.4694 or g.31992.CDS.2933 or g.31992.CDS.171 or g.31992.CDS.3494 or g.31992.CDS.228. MetaNetX MNXR27671.
- 11-methyl-3-hydroxy-dodecanoyl-ACP → 11-methyl-trans-dodec-2-enoyl-ACP + H2O in the cytoplasm. 11-methyl-3-hydroxy-dodecanoyl-ACP hydro-lyase (EC 4.2.1.59), no gene assigned. MetaNetX MNXR27672.
- 11-methyl-trans-dodec-2-enoyl-ACP + H+ + NADPH → 11-methyl-dodecanoyl-ACP + NADP+ in the cytoplasm. 11mtddec2eACP[c][e]:nad[c]P+ oxidoreductase (A-specific) (EC 1.3.1.10), encoded by g.31992.CDS.2370 or g.31992.CDS.2757. MetaNetX MNXR27673.
- 11-methyl-dodecanoyl-ACP + H+ + Malonyl-[acyl-carrier protein] → 13-methyl-3-oxo-tetra-decanoyl-ACP + acyl carrier protein + CO2 in the cytoplasm. 11-methyl-dodecanoyl-ACPmalonyl-[acyl-carrier-protein] C-acyltransferase (decarboxylating) (EC 2.3.1.41), encoded by (g.31992.CDS.596 or g.31992.CDS.3716 or g.31992.CDS.3419) and g.31992.CDS.415. MetaNetX MNXR47565.
- 13-methyl-3-oxo-tetra-decanoyl-ACP + H+ + NADPH ⇌ 13-methyl-3-hydroxy-tetra-decanoyl-ACP + NADP+ in the cytoplasm. 13-methyl-3-oxo-tetra-decanoyl-ACPNADP+ oxidoreductase (EC 1.1.1.100), encoded by g.31992.CDS.3868 or g.31992.CDS.2491 or g.31992.CDS.1496 or g.31992.CDS.3013 or g.31992.CDS.1155 or g.31992.CDS.2909 or g.31992.CDS.99 or g.31992.CDS.3014 or g.31992.CDS.1896 or g.31992.CDS.3592 or g.31992.CDS.204 or g.31992.CDS.199 or g.31992.CDS.264 or g.31992.CDS.185 or g.31992.CDS.276 or g.31992.CDS.3263 or g.31992.CDS.793 or g.31992.CDS.2921 or g.31992.CDS.4456 or g.31992.CDS.4320 or g.31992.CDS.3808 or g.31992.CDS.775 or g.31992.CDS.3494 or g.31992.CDS.228 or g.31992.CDS.2933 or g.31992.CDS.4694 or g.31992.CDS.29 or g.31992.CDS.811 or g.31992.CDS.171. MetaNetX MNXR27675.
- 13-methyl-3-hydroxy-tetra-decanoyl-ACP → 13-methyl-trans-tetra-dec-2-enoyl-ACP + H2O in the cytoplasm. 13-methyl-3-hydroxy-tetra-decanoyl-ACP hydro-lyase (EC 4.2.1.59), no gene assigned. MetaNetX MNXR27676.
- 13-methyl-trans-tetra-dec-2-enoyl-ACP + H+ + NADPH → 13-methyl-tetra-decanoyl-ACP + NADP+ in the cytoplasm. 13mtmrs2eACP[c][e]:nad[c]P+ oxidoreductase (A-specific) (EC 1.3.1.10), encoded by g.31992.CDS.2757 or g.31992.CDS.2370. MetaNetX MNXR27677.
- 13-methyl-tetra-decanoyl-ACP + H+ + Malonyl-[acyl-carrier protein] → 15-methyl-3-oxo-hexa-decanoyl-ACP + acyl carrier protein + CO2 in the cytoplasm. 13-methyl-tetra-decanoyl-ACPmalonyl-[acyl-carrier-protein] C-acyltransferase (decarboxylating) (EC 2.3.1.41), encoded by g.31992.CDS.415 and (g.31992.CDS.3716 or g.31992.CDS.596 or g.31992.CDS.3419). MetaNetX MNXR47566.
- 15-methyl-3-oxo-hexa-decanoyl-ACP + H+ + NADPH ⇌ 15-methyl-3-hydroxy-hexa-decanoyl-ACP + NADP+ in the cytoplasm. 15-methyl-3-oxo-hexa-decanoyl-ACPNADP+ oxidoreductase (EC 1.1.1.100), encoded by g.31992.CDS.793 or g.31992.CDS.2921 or g.31992.CDS.4320 or g.31992.CDS.775 or g.31992.CDS.3808 or g.31992.CDS.4456 or g.31992.CDS.3494 or g.31992.CDS.228 or g.31992.CDS.29 or g.31992.CDS.811 or g.31992.CDS.4694 or g.31992.CDS.2933 or g.31992.CDS.171 or g.31992.CDS.3868 or g.31992.CDS.1496 or g.31992.CDS.3013 or g.31992.CDS.2491 or g.31992.CDS.2909 or g.31992.CDS.1155 or g.31992.CDS.3014 or g.31992.CDS.99 or g.31992.CDS.1896 or g.31992.CDS.204 or g.31992.CDS.3592 or g.31992.CDS.264 or g.31992.CDS.185 or g.31992.CDS.199 or g.31992.CDS.3263 or g.31992.CDS.276. MetaNetX MNXR27679.
- 15-methyl-3-hydroxy-hexa-decanoyl-ACP → 15-methyl-trans-hexa-dec-2-enoyl-ACP + H2O in the cytoplasm. 15-methyl-3-hydroxy-hexa-decanoyl-ACP hydro-lyase (EC 4.2.1.59), no gene assigned. MetaNetX MNXR27680.
- 15-methyl-trans-hexa-dec-2-enoyl-ACP + H+ + NADPH → 15-methyl-hexa-decanoyl-ACP + NADP+ in the cytoplasm. 15mtpalm2eACP[c][e]:nad[c]P+ oxidoreductase (A-specific) (EC 1.3.1.10), encoded by g.31992.CDS.2370 or g.31992.CDS.2757. MetaNetX MNXR27681.
- 15-methyl-trans-hexa-dec-2-enoyl-ACP + H+ + NADH → 15-methyl-hexa-decanoyl-ACP + NAD+ in the cytoplasm. 15-methyl-trans-hexa-dec-2-enoyl-ACPNAD+ oxidoreductase (A-specific) (EC 1.3.1.9), encoded by g.31992.CDS.67. MetaNetX MNXR27718.
- 13-methyl-trans-tetra-dec-2-enoyl-ACP + H+ + NADH → 13-methyl-tetra-decanoyl-ACP + NAD+ in the cytoplasm. 13-methyl-trans-tetra-dec-2-enoyl-ACPNAD+ oxidoreductase (A-specific) (EC 1.3.1.9), encoded by g.31992.CDS.67. MetaNetX MNXR27717.
- 11-methyl-trans-dodec-2-enoyl-ACP + H+ + NADH → 11-methyl-dodecanoyl-ACP + NAD+ in the cytoplasm. 11-methyl-trans-dodec-2-enoyl-ACPNAD+ oxidoreductase (A-specific) (EC 1.3.1.9), encoded by g.31992.CDS.67. MetaNetX MNXR27716.
- 9-methyl-trans-dec-2-enoyl-ACP + H+ + NADH → 9-methyl-decanoyl-ACP + NAD+ in the cytoplasm. 9-methyl-trans-dec-2-enoyl-ACPNAD+ oxidoreductase (A-specific) (EC 1.3.1.9), encoded by g.31992.CDS.67. MetaNetX MNXR27715.
- 7-methyl-trans-oct-2-enoyl-ACP + H+ + NADH → 7-methyl-octanoyl-ACP + NAD+ in the cytoplasm. 7-methyl-trans-oct-2-enoyl-ACPNAD+ oxidoreductase (A-specific) (EC 1.3.1.9), encoded by g.31992.CDS.67. MetaNetX MNXR27714.
- 5-methyl-trans-hex-2-enoyl-ACP + H+ + NADH → 5-methyl-hexanoyl-ACP + NAD+ in the cytoplasm. 5-methyl-trans-hex-2-enoyl-ACPNAD+ oxidoreductase (A-specific) (EC 1.3.1.9), encoded by g.31992.CDS.67. MetaNetX MNXR27713.
- 2-methylbutanoyl-ACP,2-methylbutyryl-ACP + H+ + Malonyl-[acyl-carrier protein] → 4-methyl-3-oxo-hexanoyl-ACP + acyl carrier protein + CO2 in the cytoplasm. 4-methyl-3-oxo-hexanoyl-ACPmalonyl-[acyl-carrier-protein] C-acyltransferase (decarboxylating) (EC 2.3.1.41), encoded by (g.31992.CDS.596 or g.31992.CDS.3716 or g.31992.CDS.3419) and g.31992.CDS.415. MetaNetX MNXR47554.
- 4-methyl-3-oxo-hexanoyl-ACP + H+ + NADPH ⇌ 4-methyl-3-hydroxy-hexanoyl-ACP + NADP+ in the cytoplasm. 4-methyl-3-oxo-hexanoyl-ACPNADP+ oxidoreductase (EC 1.1.1.100), encoded by g.31992.CDS.3868 or g.31992.CDS.3013 or g.31992.CDS.1496 or g.31992.CDS.2491 or g.31992.CDS.2909 or g.31992.CDS.1155 or g.31992.CDS.99 or g.31992.CDS.3014 or g.31992.CDS.1896 or g.31992.CDS.204 or g.31992.CDS.3592 or g.31992.CDS.185 or g.31992.CDS.264 or g.31992.CDS.199 or g.31992.CDS.3263 or g.31992.CDS.276 or g.31992.CDS.793 or g.31992.CDS.2921 or g.31992.CDS.4320 or g.31992.CDS.3808 or g.31992.CDS.775 or g.31992.CDS.4456 or g.31992.CDS.3494 or g.31992.CDS.228 or g.31992.CDS.29 or g.31992.CDS.4694 or g.31992.CDS.811 or g.31992.CDS.2933 or g.31992.CDS.171. MetaNetX MNXR27634.
- 4-methyl-3-hydroxy-hexanoyl-ACP → 4-methyl-trans-hex-2-enoyl-ACP + H2O in the cytoplasm. 4-methyl-3-hydroxy-hexanoyl-ACP hydro-lyase (EC 4.2.1.59), no gene assigned. MetaNetX MNXR27635.
- 4-methyl-trans-hex-2-enoyl-ACP + H+ + NADPH → 4-methyl-hexanoyl-ACP + NADP+ in the cytoplasm. 4mthex2eACP[c][e]:nad[c]P+ oxidoreductase (A-specific) (EC 1.3.1.10), encoded by g.31992.CDS.2757 or g.31992.CDS.2370. MetaNetX MNXR27636.
- 4-methyl-hexanoyl-ACP + H+ + Malonyl-[acyl-carrier protein] → 6-methyl-3-oxo-octanoyl-ACP + acyl carrier protein + CO2 in the cytoplasm. 4-methyl-hexanoyl-ACPmalonyl-[acyl-carrier-protein] C-acyltransferase (decarboxylating) (EC 2.3.1.41), encoded by g.31992.CDS.415 and (g.31992.CDS.596 or g.31992.CDS.3716 or g.31992.CDS.3419). MetaNetX MNXR47555.
- 6-methyl-3-oxo-octanoyl-ACP + H+ + NADPH ⇌ 6-methyl-3-hydroxy-octanoyl-ACP + NADP+ in the cytoplasm. 6-methyl-3-oxo-octanoyl-ACPNADP+ oxidoreductase (EC 1.1.1.100), encoded by g.31992.CDS.3014 or g.31992.CDS.99 or g.31992.CDS.1155 or g.31992.CDS.2909 or g.31992.CDS.2491 or g.31992.CDS.1496 or g.31992.CDS.3013 or g.31992.CDS.3868 or g.31992.CDS.276 or g.31992.CDS.3263 or g.31992.CDS.199 or g.31992.CDS.264 or g.31992.CDS.185 or g.31992.CDS.3592 or g.31992.CDS.204 or g.31992.CDS.1896 or g.31992.CDS.4456 or g.31992.CDS.3808 or g.31992.CDS.4320 or g.31992.CDS.775 or g.31992.CDS.2921 or g.31992.CDS.793 or g.31992.CDS.171 or g.31992.CDS.2933 or g.31992.CDS.29 or g.31992.CDS.4694 or g.31992.CDS.811 or g.31992.CDS.228 or g.31992.CDS.3494. MetaNetX MNXR27638.
- 6-methyl-3-hydroxy-octanoyl-ACP → 6-methyl-trans-oct-2-enoyl-ACP + H2O in the cytoplasm. 6-methyl-3-hydroxy-octanoyl-ACP hydro-lyase (EC 4.2.1.59), no gene assigned. MetaNetX MNXR27639.
- 6-methyl-trans-oct-2-enoyl-ACP + H+ + NADPH → 6-methyl-octanoyl-ACP + NADP+ in the cytoplasm. 6mtoct2eACP[c][e]:nad[c]P+ oxidoreductase (A-specific) (EC 1.3.1.10), encoded by g.31992.CDS.2370 or g.31992.CDS.2757. MetaNetX MNXR27640.
- 6-methyl-octanoyl-ACP + H+ + Malonyl-[acyl-carrier protein] → 8-methyl-3-oxo-decanoyl-ACP + acyl carrier protein + CO2 in the cytoplasm. 6-methyl-octanoyl-ACPmalonyl-[acyl-carrier-protein] C-acyltransferase (decarboxylating) (EC 2.3.1.41), encoded by g.31992.CDS.415 and (g.31992.CDS.3716 or g.31992.CDS.596 or g.31992.CDS.3419). MetaNetX MNXR47556.
- 8-methyl-3-oxo-decanoyl-ACP + H+ + NADPH ⇌ 8-methyl-3-hydroxy-decanoyl-ACP + NADP+ in the cytoplasm. 8-methyl-3-oxo-decanoyl-ACPNADP+ oxidoreductase (EC 1.1.1.100), encoded by g.31992.CDS.3014 or g.31992.CDS.99 or g.31992.CDS.2909 or g.31992.CDS.1155 or g.31992.CDS.1496 or g.31992.CDS.3013 or g.31992.CDS.2491 or g.31992.CDS.3868 or g.31992.CDS.276 or g.31992.CDS.3263 or g.31992.CDS.264 or g.31992.CDS.185 or g.31992.CDS.199 or g.31992.CDS.204 or g.31992.CDS.3592 or g.31992.CDS.1896 or g.31992.CDS.4320 or g.31992.CDS.3808 or g.31992.CDS.775 or g.31992.CDS.4456 or g.31992.CDS.2921 or g.31992.CDS.793 or g.31992.CDS.171 or g.31992.CDS.4694 or g.31992.CDS.29 or g.31992.CDS.811 or g.31992.CDS.2933 or g.31992.CDS.228 or g.31992.CDS.3494. MetaNetX MNXR27642.
- 8-methyl-3-hydroxy-decanoyl-ACP → 8-methyl-trans-dec-2-enoyl-ACP + H2O in the cytoplasm. 8-methyl-3-hydroxy-decanoyl-ACP hydro-lyase (EC 4.2.1.59), no gene assigned. MetaNetX MNXR27643.
- 8-methyl-trans-dec-2-enoyl-ACP + H+ + NADPH → 8-methyl-decanoyl-ACP + NADP+ in the cytoplasm. 8mtdec2eACP[c][e]:nad[c]P+ oxidoreductase (A-specific) (EC 1.3.1.10), encoded by g.31992.CDS.2757 or g.31992.CDS.2370. MetaNetX MNXR27644.
- 8-methyl-decanoyl-ACP + H+ + Malonyl-[acyl-carrier protein] → 10-methyl-3-oxo-dodecanoyl-ACP + acyl carrier protein + CO2 in the cytoplasm. 8-methyl-decanoyl-ACPmalonyl-[acyl-carrier-protein] C-acyltransferase (decarboxylating) (EC 2.3.1.41), encoded by g.31992.CDS.415 and (g.31992.CDS.3716 or g.31992.CDS.596 or g.31992.CDS.3419). MetaNetX MNXR47557.
- 10-methyl-3-oxo-dodecanoyl-ACP + H+ + NADPH ⇌ 10-methyl-3-hydroxy-dodecanoyl-ACP + NADP+ in the cytoplasm. 10-methyl-3-oxo-dodecanoyl-ACPNADP+ oxidoreductase (EC 1.1.1.100), encoded by g.31992.CDS.3592 or g.31992.CDS.204 or g.31992.CDS.1896 or g.31992.CDS.276 or g.31992.CDS.3263 or g.31992.CDS.199 or g.31992.CDS.264 or g.31992.CDS.185 or g.31992.CDS.2491 or g.31992.CDS.1496 or g.31992.CDS.3013 or g.31992.CDS.3868 or g.31992.CDS.3014 or g.31992.CDS.99 or g.31992.CDS.1155 or g.31992.CDS.2909 or g.31992.CDS.228 or g.31992.CDS.3494 or g.31992.CDS.171 or g.31992.CDS.2933 or g.31992.CDS.29 or g.31992.CDS.811 or g.31992.CDS.4694 or g.31992.CDS.793 or g.31992.CDS.4456 or g.31992.CDS.4320 or g.31992.CDS.3808 or g.31992.CDS.775 or g.31992.CDS.2921. MetaNetX MNXR27646.
- 10-methyl-3-hydroxy-dodecanoyl-ACP → 10-methyl-trans-dodec-2-enoyl-ACP + H2O in the cytoplasm. 10-methyl-3-hydroxy-dodecanoyl-ACP hydro-lyase (EC 4.2.1.59), no gene assigned. MetaNetX MNXR27647.
- 10-methyl-trans-dodec-2-enoyl-ACP + H+ + NADPH → 10-methyl-dodecanoyl-ACP + NADP+ in the cytoplasm. 10mtddec2eACP[c][e]:nad[c]P+ oxidoreductase (A-specific) (EC 1.3.1.10), encoded by g.31992.CDS.2370 or g.31992.CDS.2757. MetaNetX MNXR27648.
- 10-methyl-dodecanoyl-ACP + H+ + Malonyl-[acyl-carrier protein] → 12-methyl-3-oxo-tetra-decanoyl-ACP + acyl carrier protein + CO2 in the cytoplasm. 10-methyl-dodecanoyl-ACPmalonyl-[acyl-carrier-protein] C-acyltransferase (decarboxylating) (EC 2.3.1.41), encoded by (g.31992.CDS.3419 or g.31992.CDS.3716 or g.31992.CDS.596) and g.31992.CDS.415. MetaNetX MNXR47558.
- 12-methyl-3-oxo-tetra-decanoyl-ACP + H+ + NADPH ⇌ 12-methyl-3-hydroxy-tetra-decanoyl-ACP + NADP+ in the cytoplasm. 12-methyl-3-oxo-tetra-decanoyl-ACPNADP+ oxidoreductase (EC 1.1.1.100), encoded by g.31992.CDS.4694 or g.31992.CDS.29 or g.31992.CDS.811 or g.31992.CDS.2933 or g.31992.CDS.171 or g.31992.CDS.3494 or g.31992.CDS.228 or g.31992.CDS.2921 or g.31992.CDS.4320 or g.31992.CDS.775 or g.31992.CDS.3808 or g.31992.CDS.4456 or g.31992.CDS.793 or g.31992.CDS.185 or g.31992.CDS.264 or g.31992.CDS.199 or g.31992.CDS.3263 or g.31992.CDS.276 or g.31992.CDS.1896 or g.31992.CDS.204 or g.31992.CDS.3592 or g.31992.CDS.2909 or g.31992.CDS.1155 or g.31992.CDS.99 or g.31992.CDS.3014 or g.31992.CDS.3868 or g.31992.CDS.3013 or g.31992.CDS.1496 or g.31992.CDS.2491. MetaNetX MNXR27650.
- 12-methyl-3-hydroxy-tetra-decanoyl-ACP → 12-methyl-trans-tetra-dec-2-enoyl-ACP + H2O in the cytoplasm. 12-methyl-3-hydroxy-tetra-decanoyl-ACP hydro-lyase (EC 4.2.1.59), no gene assigned. MetaNetX MNXR27651.
- 12-methyl-trans-tetra-dec-2-enoyl-ACP + H+ + NADPH → 12-methyl-tetra-decanoyl-ACP + NADP+ in the cytoplasm. 12mtmrs2eACP[c][e]:nad[c]P+ oxidoreductase (A-specific) (EC 1.3.1.10), encoded by g.31992.CDS.2370 or g.31992.CDS.2757. MetaNetX MNXR27652.
- 12-methyl-tetra-decanoyl-ACP + H+ + Malonyl-[acyl-carrier protein] → 14-methyl-3-oxo-hexa-decanoyl-ACP + acyl carrier protein + CO2 in the cytoplasm. 12-methyl-tetra-decanoyl-ACPmalonyl-[acyl-carrier-protein] C-acyltransferase (decarboxylating) (EC 2.3.1.41), encoded by g.31992.CDS.415 and (g.31992.CDS.3419 or g.31992.CDS.596 or g.31992.CDS.3716). MetaNetX MNXR47559.
- 14-methyl-3-oxo-hexa-decanoyl-ACP + H+ + NADPH ⇌ 14-methyl-3-hydroxy-hexa-decanoyl-ACP + NADP+ in the cytoplasm. 14-methyl-3-oxo-hexa-decanoyl-ACPNADP+ oxidoreductase (EC 1.1.1.100), encoded by g.31992.CDS.793 or g.31992.CDS.4320 or g.31992.CDS.3808 or g.31992.CDS.775 or g.31992.CDS.4456 or g.31992.CDS.2921 or g.31992.CDS.228 or g.31992.CDS.3494 or g.31992.CDS.171 or g.31992.CDS.29 or g.31992.CDS.811 or g.31992.CDS.4694 or g.31992.CDS.2933 or g.31992.CDS.1496 or g.31992.CDS.3013 or g.31992.CDS.2491 or g.31992.CDS.3868 or g.31992.CDS.99 or g.31992.CDS.3014 or g.31992.CDS.2909 or g.31992.CDS.1155 or g.31992.CDS.204 or g.31992.CDS.3592 or g.31992.CDS.1896 or g.31992.CDS.276 or g.31992.CDS.3263 or g.31992.CDS.264 or g.31992.CDS.185 or g.31992.CDS.199. MetaNetX MNXR27654.
- 14-methyl-3-hydroxy-hexa-decanoyl-ACP → 14-methyl-trans-hexa-dec-2-enoyl-ACP + H2O in the cytoplasm. 14-methyl-3-hydroxy-hexa-decanoyl-ACP hydro-lyase (EC 4.2.1.59), no gene assigned. MetaNetX MNXR27655.
- 14-methyl-trans-hexa-dec-2-enoyl-ACP + H+ + NADPH → 14-methyl-hexa-decanoyl-ACP + NADP+ in the cytoplasm. 14mtpalm2eACP[c][e]:nad[c]P+ oxidoreductase (A-specific) (EC 1.3.1.10), encoded by g.31992.CDS.2370 or g.31992.CDS.2757. MetaNetX MNXR27656.
- 14-methyl-trans-hexa-dec-2-enoyl-ACP + H+ + NADH → 14-methyl-hexa-decanoyl-ACP + NAD+ in the cytoplasm. 14-methyl-trans-hexa-dec-2-enoyl-ACPNAD+ oxidoreductase (A-specific) (EC 1.3.1.9), encoded by g.31992.CDS.67. MetaNetX MNXR27712.
- 12-methyl-trans-tetra-dec-2-enoyl-ACP + H+ + NADH → 12-methyl-tetra-decanoyl-ACP + NAD+ in the cytoplasm. 12-methyl-trans-tetra-dec-2-enoyl-ACPNAD+ oxidoreductase (A-specific) (EC 1.3.1.9), encoded by g.31992.CDS.67. MetaNetX MNXR27711.
- 10-methyl-trans-dodec-2-enoyl-ACP + H+ + NADH → 10-methyl-dodecanoyl-ACP + NAD+ in the cytoplasm. 10-methyl-trans-dodec-2-enoyl-ACPNAD+ oxidoreductase (A-specific) (EC 1.3.1.9), encoded by g.31992.CDS.67. MetaNetX MNXR27710.
- 8-methyl-trans-dec-2-enoyl-ACP + H+ + NADH → 8-methyl-decanoyl-ACP + NAD+ in the cytoplasm. 8-methyl-trans-dec-2-enoyl-ACPNAD+ oxidoreductase (A-specific) (EC 1.3.1.9), encoded by g.31992.CDS.67. MetaNetX MNXR27709.
- 6-methyl-trans-oct-2-enoyl-ACP + H+ + NADH → 6-methyl-octanoyl-ACP + NAD+ in the cytoplasm. 6-methyl-trans-oct-2-enoyl-ACPNAD+ oxidoreductase (A-specific) (EC 1.3.1.9), encoded by g.31992.CDS.67. MetaNetX MNXR27708.
- 4-methyl-trans-hex-2-enoyl-ACP + H+ + NADH → 4-methyl-hexanoyl-ACP + NAD+ in the cytoplasm. 4-methyl-trans-hex-2-enoyl-ACPNAD+ oxidoreductase (A-specific) (EC 1.3.1.9), encoded by g.31992.CDS.67. MetaNetX MNXR27707.
- H+ + NADH + trans-Dec-2-enoyl-[acyl-carrier protein] → Decanoyl-ACP (n-C10:0ACP) + NAD+ in the cytoplasm. enoyl-[acyl-carrier-protein] reductase (NADH) (n-C10:0) (EC 1.3.1.9), encoded by g.31992.CDS.67. MetaNetX MNXR68768.
- Decanoyl-ACP (n-C10:0ACP) + H+ + Malonyl-[acyl-carrier protein] → 3-Oxododecanoyl-[acyl-carrier protein] + acyl carrier protein + CO2 in the cytoplasm. 3-oxoacyl-[acyl-carrier-protein] synthase (n-C12:0) (EC 2.3.1.41), encoded by g.31992.CDS.415 and (g.31992.CDS.596 or g.31992.CDS.3716 or g.31992.CDS.3419). MetaNetX MNXR81381.
- 3-Oxododecanoyl-[acyl-carrier protein] + H+ + NADPH ⇌ (R)-3-Hydroxydodecanoyl-[acyl-carrier protein] + NADP+ in the cytoplasm. 3-oxoacyl-[acyl-carrier-protein] reductase (n-C12:0) (EC 1.1.1.100), encoded by g.31992.CDS.2909 or g.31992.CDS.1155 or g.31992.CDS.99 or g.31992.CDS.3014 or g.31992.CDS.3868 or g.31992.CDS.1496 or g.31992.CDS.3013 or g.31992.CDS.2491 or g.31992.CDS.185 or g.31992.CDS.264 or g.31992.CDS.199 or g.31992.CDS.3263 or g.31992.CDS.276 or g.31992.CDS.1896 or g.31992.CDS.204 or g.31992.CDS.3592 or g.31992.CDS.2921 or g.31992.CDS.4320 or g.31992.CDS.775 or g.31992.CDS.3808 or g.31992.CDS.4456 or g.31992.CDS.793 or g.31992.CDS.29 or g.31992.CDS.4694 or g.31992.CDS.811 or g.31992.CDS.2933 or g.31992.CDS.171 or g.31992.CDS.3494 or g.31992.CDS.228. MetaNetX MNXR68184.
- H+ + NADPH + trans-Dec-2-enoyl-[acyl-carrier protein] → Decanoyl-ACP (n-C10:0ACP) + NADP+ in the cytoplasm. enoyl-[acyl-carrier-protein] reductase (NADPH) (n-C10:0) (EC 1.3.1.10), encoded by g.31992.CDS.2757 or g.31992.CDS.2370. MetaNetX MNXR68769.
- 10-methyl-trans-undec-2-enoyl-ACP + H+ + NADPH → 10-methyl-undecanoyl-ACP + NADP+ in the cytoplasm. 10mtundec2eACP[c][e]:nad[c]P+ oxidoreductase (A-specific) (EC 1.3.1.10), encoded by g.31992.CDS.2370 or g.31992.CDS.2757. MetaNetX MNXR27698.
- 10-methyl-undecanoyl-ACP + H+ + Malonyl-[acyl-carrier protein] → 12-methyl-3-oxo-tridecanoyl-ACP + acyl carrier protein + CO2 in the cytoplasm. 10-methyl-undecanoyl-ACPmalonyl-[acyl-carrier-protein] C-acyltransferase (decarboxylating) (EC 2.3.1.41), encoded by g.31992.CDS.415 and (g.31992.CDS.3419 or g.31992.CDS.3716 or g.31992.CDS.596). MetaNetX MNXR47572.
- 12-methyl-3-oxo-tridecanoyl-ACP + H+ + NADPH ⇌ 12-methyl-3-hydroxy-tridecanoyl-ACP + NADP+ in the cytoplasm. 12-methyl-3-oxo-tridecanoyl-ACPNADP+ oxidoreductase (EC 1.1.1.100), encoded by g.31992.CDS.171 or g.31992.CDS.2933 or g.31992.CDS.4694 or g.31992.CDS.29 or g.31992.CDS.811 or g.31992.CDS.228 or g.31992.CDS.3494 or g.31992.CDS.4456 or g.31992.CDS.4320 or g.31992.CDS.3808 or g.31992.CDS.775 or g.31992.CDS.2921 or g.31992.CDS.793 or g.31992.CDS.3263 or g.31992.CDS.276 or g.31992.CDS.199 or g.31992.CDS.264 or g.31992.CDS.185 or g.31992.CDS.3592 or g.31992.CDS.204 or g.31992.CDS.1896 or g.31992.CDS.3014 or g.31992.CDS.99 or g.31992.CDS.1155 or g.31992.CDS.2909 or g.31992.CDS.2491 or g.31992.CDS.1496 or g.31992.CDS.3013 or g.31992.CDS.3868. MetaNetX MNXR27700.
- 10-methyl-trans-undec-2-enoyl-ACP + H+ + NADH → 10-methyl-undecanoyl-ACP + NAD+ in the cytoplasm. 10-methyl-trans-undec-2-enoyl-ACPNAD+ oxidoreductase (A-specific) (EC 1.3.1.9), encoded by g.31992.CDS.67. MetaNetX MNXR27722.
- H+ + NADH + trans-Dodec-2-enoyl-[acyl-carrier protein] → Dodecanoyl-ACP (n-C12:0ACP) + NAD+ in the cytoplasm. enoyl-[acyl-carrier-protein] reductase (NADH) (n-C12:0) (EC 1.3.1.9), encoded by g.31992.CDS.67. MetaNetX MNXR68770.
- Dodecanoyl-ACP (n-C12:0ACP) + H+ + Malonyl-[acyl-carrier protein] → 3-Oxotetradecanoyl-[acyl-carrier protein] + acyl carrier protein + CO2 in the cytoplasm. 3-oxoacyl-[acyl-carrier-protein] synthase (n-C14:0) (EC 2.3.1.41), encoded by g.31992.CDS.415 and (g.31992.CDS.3716 or g.31992.CDS.596 or g.31992.CDS.3419). MetaNetX MNXR81382.
- 3-Oxotetradecanoyl-[acyl-carrier protein] + H+ + NADPH ⇌ (R)-3-Hydroxytetradecanoyl-[acyl-carrier protein] + NADP+ in the cytoplasm. 3-oxoacyl-[acyl-carrier-protein] reductase (n-C14:0) (EC 1.1.1.100), encoded by g.31992.CDS.1155 or g.31992.CDS.2909 or g.31992.CDS.99 or g.31992.CDS.3014 or g.31992.CDS.3868 or g.31992.CDS.2491 or g.31992.CDS.3013 or g.31992.CDS.1496 or g.31992.CDS.199 or g.31992.CDS.185 or g.31992.CDS.264 or g.31992.CDS.276 or g.31992.CDS.3263 or g.31992.CDS.1896 or g.31992.CDS.3592 or g.31992.CDS.204 or g.31992.CDS.2921 or g.31992.CDS.4456 or g.31992.CDS.4320 or g.31992.CDS.775 or g.31992.CDS.3808 or g.31992.CDS.793 or g.31992.CDS.2933 or g.31992.CDS.4694 or g.31992.CDS.29 or g.31992.CDS.811 or g.31992.CDS.171 or g.31992.CDS.3494 or g.31992.CDS.228. MetaNetX MNXR68185.
- H+ + NADPH + trans-Dodec-2-enoyl-[acyl-carrier protein] → Dodecanoyl-ACP (n-C12:0ACP) + NADP+ in the cytoplasm. enoyl-[acyl-carrier-protein] reductase (NADPH) (n-C12:0) (EC 1.3.1.10), encoded by g.31992.CDS.2370 or g.31992.CDS.2757. MetaNetX MNXR68771.
- 12-methyl-trans-tridec-2-enoyl-ACP + H+ + NADPH → 12-methyl-tridecanoyl-ACP + NADP+ in the cytoplasm. 12mttritec2eACP[c][e]:nad[c]P+ oxidoreductase (A-specific) (EC 1.3.1.10), encoded by g.31992.CDS.2757 or g.31992.CDS.2370. MetaNetX MNXR27702.
- 12-methyl-tridecanoyl-ACP + H+ + Malonyl-[acyl-carrier protein] → 14-methyl-3-oxo-pentadecanoyl-ACP + acyl carrier protein + CO2 in the cytoplasm. 12-methyl-tridecanoyl-ACPmalonyl-[acyl-carrier-protein] C-acyltransferase (decarboxylating) (EC 2.3.1.41), encoded by (g.31992.CDS.596 or g.31992.CDS.3716 or g.31992.CDS.3419) and g.31992.CDS.415. MetaNetX MNXR47573.
- 14-methyl-3-oxo-pentadecanoyl-ACP + H+ + NADPH ⇌ 14-methyl-3-hydroxy-pentadecanoyl-ACP + NADP+ in the cytoplasm. 14-methyl-3-oxo-pentadecanoyl-ACPNADP+ oxidoreductase (EC 1.1.1.100), encoded by g.31992.CDS.171 or g.31992.CDS.29 or g.31992.CDS.4694 or g.31992.CDS.811 or g.31992.CDS.2933 or g.31992.CDS.228 or g.31992.CDS.3494 or g.31992.CDS.4320 or g.31992.CDS.3808 or g.31992.CDS.775 or g.31992.CDS.4456 or g.31992.CDS.2921 or g.31992.CDS.793 or g.31992.CDS.276 or g.31992.CDS.3263 or g.31992.CDS.264 or g.31992.CDS.185 or g.31992.CDS.199 or g.31992.CDS.204 or g.31992.CDS.3592 or g.31992.CDS.1896 or g.31992.CDS.99 or g.31992.CDS.3014 or g.31992.CDS.2909 or g.31992.CDS.1155 or g.31992.CDS.1496 or g.31992.CDS.3013 or g.31992.CDS.2491 or g.31992.CDS.3868. MetaNetX MNXR27704.
- 12-methyl-trans-tridec-2-enoyl-ACP + H+ + NADH → 12-methyl-tridecanoyl-ACP + NAD+ in the cytoplasm. 12-methyl-trans-tridec-2-enoyl-ACPNAD+ oxidoreductase (A-specific) (EC 1.3.1.9), encoded by g.31992.CDS.67. MetaNetX MNXR27723.
- H+ + NADH + trans-Tetradec-2-enoyl-[acyl-carrier protein] → Myristoyl-ACP (n-C14:0ACP) + NAD+ in the cytoplasm. enoyl-[acyl-carrier-protein] reductase (NADH) (n-C14:0) (EC 1.3.1.9), encoded by g.31992.CDS.67. MetaNetX MNXR68773.
- H+ + Malonyl-[acyl-carrier protein] + Myristoyl-ACP (n-C14:0ACP) → 3-Oxohexadecanoyl-[acyl-carrier protein] + acyl carrier protein + CO2 in the cytoplasm. 3-oxoacyl-[acyl-carrier-protein] synthase (n-C16:0) (EC 2.3.1.41), encoded by g.31992.CDS.415 and (g.31992.CDS.596 or g.31992.CDS.3716 or g.31992.CDS.3419). MetaNetX MNXR81383.
- 3-Oxohexadecanoyl-[acyl-carrier protein] + H+ + NADPH ⇌ R-3-hydroxypalmitoyl-[acyl-carrier protein] + NADP+ in the cytoplasm. 3-oxoacyl-[acyl-carrier-protein] reductase (n-C16:0) (EC 1.1.1.100), encoded by g.31992.CDS.3868 or g.31992.CDS.2491 or g.31992.CDS.1496 or g.31992.CDS.3013 or g.31992.CDS.1155 or g.31992.CDS.2909 or g.31992.CDS.99 or g.31992.CDS.3014 or g.31992.CDS.1896 or g.31992.CDS.3592 or g.31992.CDS.204 or g.31992.CDS.199 or g.31992.CDS.264 or g.31992.CDS.185 or g.31992.CDS.276 or g.31992.CDS.3263 or g.31992.CDS.793 or g.31992.CDS.2921 or g.31992.CDS.4456 or g.31992.CDS.4320 or g.31992.CDS.3808 or g.31992.CDS.775 or g.31992.CDS.3494 or g.31992.CDS.228 or g.31992.CDS.2933 or g.31992.CDS.811 or g.31992.CDS.29 or g.31992.CDS.4694 or g.31992.CDS.171. MetaNetX MNXR68186.
- H+ + NADPH + trans-Tetradec-2-enoyl-[acyl-carrier protein] → Myristoyl-ACP (n-C14:0ACP) + NADP+ in the cytoplasm. enoyl-[acyl-carrier-protein] reductase (NADPH) (n-C14:0) (EC 1.3.1.10), encoded by g.31992.CDS.2370 or g.31992.CDS.2757. MetaNetX MNXR68774.
- 14-methyl-trans-pentadec-2-enoyl-ACP + H+ + NADPH → 14-methyl-pentadecanoyl-ACP + NADP+ in the cytoplasm. 14mtpentdec2eACP[c][e]:nad[c]P+ oxidoreductase (A-specific) (EC 1.3.1.10), encoded by g.31992.CDS.2370 or g.31992.CDS.2757. MetaNetX MNXR27706.
- 14-methyl-trans-pentadec-2-enoyl-ACP + H+ + NADH → 14-methyl-pentadecanoyl-ACP + NAD+ in the cytoplasm. 14-methyl-trans-pentadec-2-enoyl-ACPNAD+ oxidoreductase (A-specific) (EC 1.3.1.9), encoded by g.31992.CDS.67. MetaNetX MNXR27724.
- H+ + NADH + trans-Hexadec-2-enoyl-[acyl-carrier protein] → NAD+ + Palmitoyl-ACP (n-C16:0ACP) in the cytoplasm. enoyl-[acyl-carrier-protein] reductase (NADH) (n-C16:0) (EC 1.3.1.9), encoded by g.31992.CDS.67. MetaNetX MNXR74372.
- H+ + Malonyl-[acyl-carrier protein] + Palmitoyl-ACP (n-C16:0ACP) → 3-Oxooctadecanoyl-[acyl-carrier protein] + acyl carrier protein + CO2 in the cytoplasm. 3-oxoacyl-[acyl-carrier-protein] synthase (n-C18:0) (EC 2.3.1.41), encoded by g.31992.CDS.415 and (g.31992.CDS.596 or g.31992.CDS.3716 or g.31992.CDS.3419). MetaNetX MNXR79893.
- 3-Oxooctadecanoyl-[acyl-carrier protein] + H+ + NADPH ⇌ (R)-3-Hydroxyoctadecanoyl-[acyl-carrier protein] + NADP+ in the cytoplasm. 3-oxoacyl-[acyl-carrier-protein] reductase (n-C18:0) (EC 1.1.1.100), encoded by g.31992.CDS.2491 or g.31992.CDS.1496 or g.31992.CDS.3013 or g.31992.CDS.3868 or g.31992.CDS.99 or g.31992.CDS.3014 or g.31992.CDS.1155 or g.31992.CDS.2909 or g.31992.CDS.3592 or g.31992.CDS.204 or g.31992.CDS.1896 or g.31992.CDS.276 or g.31992.CDS.3263 or g.31992.CDS.199 or g.31992.CDS.185 or g.31992.CDS.264 or g.31992.CDS.793 or g.31992.CDS.4456 or g.31992.CDS.4320 or g.31992.CDS.3808 or g.31992.CDS.775 or g.31992.CDS.2921 or g.31992.CDS.228 or g.31992.CDS.3494 or g.31992.CDS.171 or g.31992.CDS.2933 or g.31992.CDS.4694 or g.31992.CDS.29 or g.31992.CDS.811. MetaNetX MNXR27735.